Pathway: Biosynthesis of nucleotide sugars - Paenacidovorax monticola
KEGG pathway amon01250
Organism: Paenacidovorax monticola (Prokaryotes > Bacteria > Betaproteobacteria > Paenacidovorax)
The steps and any description are KEGG's general ones. This genome's genes are matched to them by orthology.
Class: Pathway map

UDP-MurNAc biosynthesis, Fru-6P => UDP-MurNAc (module M00995, complete in this genome)
Step 1: D-Fructose 6-phosphate => D-Glucosamine 6-phosphate. L-Glutamine + D-Fructose 6-phosphate <=> L-Glutamate + D-Glucosamine 6-phosphate (R00768, EC 2.6.1.16). Catalysed by glutamine---fructose-6-phosphate transaminase (isomerizing): glmS (H9L24_17720).
Step 2: D-Glucosamine 6-phosphate => alpha-D-Glucosamine 1-phosphate. alpha-D-Glucosamine 1-phosphate <=> D-Glucosamine 6-phosphate (R02060, EC 5.4.2.10). Catalysed by phosphoglucosamine mutase: glmM (H9L24_07400).
Step 3: alpha-D-Glucosamine 1-phosphate => N-Acetyl-alpha-D-glucosamine 1-phosphate. Acetyl-CoA + alpha-D-Glucosamine 1-phosphate <=> CoA + N-Acetyl-alpha-D-glucosamine 1-phosphate (R05332, EC 2.3.1.157). Catalysed by bifunctional UDP-N-acetylglucosamine pyrophosphorylase / glucosamine-1-phosphate N-acetyltransferase: glmU (H9L24_17700).
Step 4: N-Acetyl-alpha-D-glucosamine 1-phosphate => UDP-N-acetyl-alpha-D-glucosamine. UTP + N-Acetyl-alpha-D-glucosamine 1-phosphate <=> Diphosphate + UDP-N-acetyl-alpha-D-glucosamine (R00416, EC 2.7.7.23). Catalysed by bifunctional UDP-N-acetylglucosamine pyrophosphorylase / glucosamine-1-phosphate N-acetyltransferase: glmU.
Step 5: UDP-N-acetyl-alpha-D-glucosamine => UDP-N-acetyl-3-(1-carboxyvinyl)-D-glucosamine. Phosphoenolpyruvate + UDP-N-acetyl-alpha-D-glucosamine <=> UDP-N-acetyl-3-(1-carboxyvinyl)-D-glucosamine + Orthophosphate (R00660, EC 2.5.1.7). Catalysed by UDP-N-acetylglucosamine 1-carboxyvinyltransferase: H9L24_15720, murA (H9L24_19750).
Step 6: UDP-N-acetyl-3-(1-carboxyvinyl)-D-glucosamine => UDP-N-acetylmuramate. UDP-N-acetylmuramate + NAD+ <=> UDP-N-acetyl-3-(1-carboxyvinyl)-D-glucosamine + NADH + H+ (R03191, EC 1.3.1.98). Catalysed by UDP-N-acetylmuramate dehydrogenase: murB (H9L24_02510). Alternatively: UDP-N-acetylmuramate + NADP+ <=> UDP-N-acetyl-3-(1-carboxyvinyl)-D-glucosamine + NADPH + H+ (R03192, EC 1.3.1.98). Catalysed by UDP-N-acetylmuramate dehydrogenase: murB.

GDP-D-Rha4N biosynthesis, Fru-6P => GDP-D-Rha4N (module M01006, complete in this genome)
Step 1: D-Fructose 6-phosphate <=> D-Mannose 6-phosphate. D-Mannose 6-phosphate <=> D-Fructose 6-phosphate (R00772, EC 5.3.1.8). Catalysed by mannose-1-phosphate guanylyltransferase / mannose-6-phosphate isomerase: H9L24_19315.
Step 2: D-Mannose 6-phosphate <=> D-Mannose 1-phosphate (R01818, EC 5.4.2.8). Catalysed by phosphomannomutase: H9L24_04975.
Step 3: D-Mannose 1-phosphate => GDP-mannose. GTP + D-Mannose 1-phosphate <=> Diphosphate + GDP-mannose (R00885, EC 2.7.7.13). Catalysed by mannose-1-phosphate guanylyltransferase / mannose-6-phosphate isomerase: H9L24_19315.
Step 4: GDP-mannose => GDP-4-dehydro-6-deoxy-D-mannose. GDP-mannose <=> GDP-4-dehydro-6-deoxy-D-mannose + H2O (R00888, EC 4.2.1.47). Catalysed by GDPmannose 4,6-dehydratase: gmd (H9L24_19355).
Step 5: GDP-4-dehydro-6-deoxy-D-mannose => GDP-4-amino-4,6-dideoxy-alpha-D-mannose. GDP-4-amino-4,6-dideoxy-alpha-D-mannose + 2-Oxoglutarate <=> GDP-4-dehydro-6-deoxy-D-mannose + L-Glutamate (R10460, EC 2.6.1.102). Catalysed by perosamine synthetase: H9L24_09520.

CMP-KDO biosynthesis, ribulose-5P => CMP-KDO (module M00063, partly present)
Step 1: D-Ribulose 5-phosphate => D-Arabinose 5-phosphate. D-Arabinose 5-phosphate <=> D-Ribulose 5-phosphate (R01530, EC 5.3.1.13). Catalysed by arabinose-5-phosphate isomerase: H9L24_15865.
Step 2: D-Arabinose 5-phosphate => 3-Deoxy-D-manno-octulosonate 8-phosphate. 3-Deoxy-D-manno-octulosonate 8-phosphate + Orthophosphate <=> Phosphoenolpyruvate + D-Arabinose 5-phosphate + H2O (R03254, EC 2.5.1.55). Catalysed by 2-dehydro-3-deoxyphosphooctonate aldolase (KDO 8-P synthase): kdsA (H9L24_08790).
Step 3: 3-Deoxy-D-manno-octulosonate 8-phosphate => 3-Deoxy-D-manno-octulosonate. Reaction R03350. No gene is listed for this step.
Step 4: 3-Deoxy-D-manno-octulosonate => CMP-3-deoxy-D-manno-octulosonate. CTP + 3-Deoxy-D-manno-octulosonate <=> Diphosphate + CMP-3-deoxy-D-manno-octulosonate (R03351, EC 2.7.7.38). Catalysed by 3-deoxy-manno-octulosonate cytidylyltransferase (CMP-KDO synthetase): kdsB (H9L24_05415).

dTDP-L-Rha biosynthesis, Glc-1P => dTDP-L-Rha (module M00793, partly present)
Step 1: D-Glucose 1-phosphate => dTDP-glucose. dTTP + D-Glucose 1-phosphate <=> Diphosphate + dTDP-glucose (R02328, EC 2.7.7.24). Catalysed by glucose-1-phosphate thymidylyltransferase: rfbA (H9L24_18250).
Step 2: dTDP-glucose => dTDP-4-oxo-6-deoxy-D-glucose. dTDP-glucose <=> dTDP-4-oxo-6-deoxy-D-glucose + H2O (R06513, EC 4.2.1.46). Catalysed by dTDP-glucose 4,6-dehydratase: rfbB (H9L24_18240).
Step 3: dTDP-4-oxo-6-deoxy-D-glucose => dTDP-4-dehydro-beta-L-rhamnose. Reaction R06514. No gene is listed for this step.
Step 4: dTDP-4-dehydro-beta-L-rhamnose => dTDP-L-rhamnose. dTDP-L-rhamnose + NADP+ <=> dTDP-4-dehydro-beta-L-rhamnose + NADPH + H+ (R02777, EC 1.1.1.133). Catalysed by dTDP-4-dehydrorhamnose reductase: rfbD (H9L24_18245).

UDP-ManNAc3NAcA biosynthesis, UDP-GlcNAc => UDP-ManNAc3NAcA (module M01035, partly present)
Step 1: UDP-N-acetyl-alpha-D-glucosamine => UDP-N-acetyl-2-amino-2-deoxy-D-glucuronate. UDP-N-acetyl-alpha-D-glucosamine + 2 NAD+ + H2O <=> UDP-N-acetyl-2-amino-2-deoxy-D-glucuronate + 2 NADH + 2 H+ (R00421, EC 1.1.1.136). Catalysed by UDP-N-acetyl-D-glucosamine/UDP-N-acetyl-D-galactosamine dehydrogenase: H9L24_09490.
Step 2: UDP-N-acetyl-2-amino-2-deoxy-D-glucuronate => UDP-2-acetamido-2-deoxy-alpha-D-ribo-hex-3-uluronate. UDP-N-acetyl-2-amino-2-deoxy-D-glucuronate + NAD+ <=> UDP-2-acetamido-2-deoxy-alpha-D-ribo-hex-3-uluronate + NADH + H+ (R10140, EC 1.1.1.335). Catalysed by UDP-N-acetyl-2-amino-2-deoxyglucuronate dehydrogenase: H9L24_09495.
Step 3: UDP-2-acetamido-2-deoxy-alpha-D-ribo-hex-3-uluronate => UDP-2-acetamido-3-amino-2,3-dideoxy-alpha-D-glucuronate. Reaction R10141. No gene is listed for this step.
Step 4: UDP-2-acetamido-3-amino-2,3-dideoxy-alpha-D-glucuronate => UDP-2,3-diacetamido-2,3-dideoxy-alpha-D-glucuronate. Acetyl-CoA + UDP-2-acetamido-3-amino-2,3-dideoxy-alpha-D-glucuronate <=> CoA + UDP-2,3-diacetamido-2,3-dideoxy-alpha-D-glucuronate (R10100, EC 2.3.1.201). Catalysed by UDP-2-acetamido-3-amino-2,3-dideoxy-glucuronate N-acetyltransferase: H9L24_09500.
Step 5: UDP-2,3-diacetamido-2,3-dideoxy-alpha-D-glucuronate => UDP-2,3-diacetamido-2,3-dideoxy-alpha-D-mannuronate. Reaction R09600. No gene is listed for this step.

UDP-MurNAc biosynthesis, anhMurNAc => UDP-MurNAc (module M00996, partly present)
Step 1: 1,6-Anhydro-N-acetyl-beta-muramate => N-Acetylmuramic acid 6-phosphate. ATP + 1,6-Anhydro-N-acetyl-beta-muramate + H2O <=> ADP + N-Acetylmuramic acid 6-phosphate (R12755, EC 2.7.1.170). Catalysed by anhydro-N-acetylmuramic acid kinase: H9L24_17665.
Step 2: N-Acetylmuramic acid 6-phosphate => N-Acetylmuramate. N-Acetylmuramic acid 6-phosphate + H2O <=> N-Acetylmuramate + Orthophosphate (R11785, EC 3.1.3.105). Catalysed by N-acetyl-D-muramate 6-phosphate phosphatase: H9L24_06845.
Step 3: N-Acetylmuramate => N-Acetylmuramic acid alpha-1-phosphate. N-Acetylmuramate + ATP <=> N-Acetylmuramic acid alpha-1-phosphate + ADP (R11024, EC 2.7.1.221). Catalysed by N-acetylmuramate 1-kinase: H9L24_16070.
Step 4: N-Acetylmuramic acid alpha-1-phosphate => UDP-N-acetylmuramate. Reaction R11025. No gene is listed for this step.

GDP-DDmanHep biosynthesis, sedoheptulose-7P => GDP-DDmanHep (module M01028, partly present)
Step 1: Sedoheptulose 7-phosphate <=> D-glycero-alpha-D-manno-Heptose 7-phosphate (R09769, EC 5.3.1.28). Catalysed by D-sedoheptulose 7-phosphate isomerase: H9L24_13775.
Step 2: D-glycero-alpha-D-manno-Heptose 7-phosphate => D-glycero-alpha-D-manno-Heptose 1,7-bisphosphate. Reaction R09770. No gene is listed for this step.
Step 3: D-glycero-alpha-D-manno-Heptose 1,7-bisphosphate => D-glycero-alpha-D-manno-Heptose 1-phosphate. D-glycero-alpha-D-manno-Heptose 1,7-bisphosphate + H2O <=> D-glycero-alpha-D-manno-Heptose 1-phosphate + Orthophosphate (R09771, EC 3.1.3.83). Catalysed by D-glycero-D-manno-heptose 1,7-bisphosphate phosphatase: gmhB (H9L24_18190).
Step 4: D-glycero-alpha-D-manno-Heptose 1-phosphate => GDP-D-glycero-alpha-D-manno-heptose. Reaction R09772. No gene is listed for this step.

UDP-Xyl/L-Ara biosynthesis, UDP-Glc => UDP-Xyl => UDP-L-Ala (module M00997, partly present)
Step 1: UDP-glucose => UDP-glucuronate. UDP-glucose + H2O + 2 NAD+ <=> UDP-glucuronate + 2 NADH + 2 H+ (R00286, EC 1.1.1.22). Catalysed by UDPglucose 6-dehydrogenase: H9L24_13620.
Step 2: UDP-glucuronate => UDP-D-xylose. UDP-glucuronate <=> UDP-D-xylose + CO2 (R01384, EC 4.1.1.35). Catalysed by UDP-glucuronate decarboxylase: H9L24_13615.
Step 3: UDP-D-xylose <=> UDP-L-arabinose. Reaction R01473. No gene is listed for this step.

Further reactions
- UDP-N-acetyl-alpha-D-glucosamine => UDP-2-acetamido-4-dehydro-2,6-dideoxyglucose. UDP-N-acetyl-alpha-D-glucosamine <=> UDP-2-acetamido-4-dehydro-2,6-dideoxyglucose + H2O (R10266, EC 4.2.1.135). Catalysed by UDP-N-acetylglucosamine 4,6-dehydratase: H9L24_09485.
- Sedoheptulose 7-phosphate <=> D-glycero-beta-D-manno-Heptose 7-phosphate (R05645, EC 5.3.1.28). Catalysed by D-sedoheptulose 7-phosphate isomerase: H9L24_13775.
- D-glycero-beta-D-manno-Heptose 1,7-bisphosphate => D-glycero-beta-D-manno-Heptose 1-phosphate. D-glycero-beta-D-manno-Heptose 1,7-bisphosphate + H2O <=> D-glycero-beta-D-manno-Heptose 1-phosphate + Orthophosphate (R05647, EC 3.1.3.82). Catalysed by D-glycero-D-manno-heptose 1,7-bisphosphate phosphatase: gmhB.
- dTDP-4-oxo-6-deoxy-D-glucose => dTDP-3,4-dioxo-2,6-dideoxy-D-glucose. dTDP-4-oxo-6-deoxy-D-glucose <=> dTDP-3,4-dioxo-2,6-dideoxy-D-glucose + H2O (R05518, EC 4.2.1.159). Catalysed by dTDP-4-dehydro-6-deoxy-alpha-D-glucopyranose 2,3-dehydratase: H9L24_02340.
- CDP-4-dehydro-6-deoxy-D-glucose => CDP-4-dehydro-3,6-dideoxy-D-glucose. CDP-4-dehydro-3,6-dideoxy-D-glucose + NAD+ + H2O <=> CDP-4-dehydro-6-deoxy-D-glucose + NADH + H+ (R03391, EC 1.17.1.1). Catalysed by CDP-4-dehydro-6-deoxyglucose reductase, E3: H9L24_21180.
- CDP-4-dehydro-6-deoxy-D-glucose => CDP-4-dehydro-3,6-dideoxy-D-glucose. CDP-4-dehydro-3,6-dideoxy-D-glucose + NADP+ + H2O <=> CDP-4-dehydro-6-deoxy-D-glucose + NADPH + H+ (R03392, EC 1.17.1.1). Catalysed by CDP-4-dehydro-6-deoxyglucose reductase, E3: H9L24_21180.
- UDP-N-acetyl-D-galactosamine => UDP-N-acetyl-D-galactosaminuronic acid. UDP-N-acetyl-D-galactosamine + 2 NAD+ + H2O <=> UDP-N-acetyl-D-galactosaminuronic acid + 2 NADH + 2 H+ (R06894, EC 1.1.1.-). Catalysed by UDP-N-acetyl-D-glucosamine/UDP-N-acetyl-D-galactosamine dehydrogenase: H9L24_09490.
- D-Glucose 1-phosphate => UDP-glucose. UTP + D-Glucose 1-phosphate <=> Diphosphate + UDP-glucose (R00289, EC 2.7.7.9). Catalysed by UTP--glucose-1-phosphate uridylyltransferase: galU (H9L24_21345).
- UDP-glucose <=> UDP-alpha-D-galactose (R00291, EC 5.1.3.2). Catalysed by UDP-glucose 4-epimerase: H9L24_09515, H9L24_18365.
- alpha-D-Glucose 6-phosphate <=> D-Fructose 6-phosphate (R13199, EC 5.3.1.9). Catalysed by glucose-6-phosphate isomerase: pgi (H9L24_19280).
- N-Acetyl-D-glucosamine => N-Acetyl-alpha-D-glucosamine 1-phosphate. N-Acetyl-D-glucosamine + ATP <=> N-Acetyl-alpha-D-glucosamine 1-phosphate + ADP (R08968, EC 2.7.1.162, 2.7.1.-). Catalysed by N-acetylmuramate 1-kinase: H9L24_16070.

Modules complete in this genome
- UDP-GlcNAc biosynthesis, prokaryotes, Fru-6P => UDP-GlcNAc (M00909)
- UDP-MurNAc biosynthesis, Fru-6P => UDP-MurNAc (M00995)
- GDP-D-Rha4N biosynthesis, Fru-6P => GDP-D-Rha4N (M01006)
- GDP-Man biosynthesis, Fru-6P => GDP-Man (M01000)
